One subsystem of AGORA2 Escherichia coli MP021552 12, a genome-scale metabolic model of Escherichia coli MP021552 12, version 2.01: 15 reactions and 23 genes.

1. galactose-6-phosphate isomerase, EC 5.3.1.26
   6-Phospho-D-galactose <-> D-Tagatose 6-phosphate  (cytosol)
   Genes: WP_000151734.1 or ECMP02155212_RS25240
   MetaNetX MNXR55526

2. Galactitol-1-phosphate dehydrogenase, EC 1.1.1.251
   Galactitol 1-phosphate + NAD+ <-> H+ + NADH + D-Tagatose 6-phosphate  (cytosol)
   Genes: (WP_000844208.1 or ECMP02155212_RS14255) or (ECMP02155212_RS14255 or WP_000844208.1)
   MetaNetX MNXR2713

3. galactonate dehydratase, EC 4.2.1.6
   D-Galactonate -> 2-Dehydro-3-deoxy-D-galactonate + H2O  (cytosol)
   Genes: ECMP02155212_RS06170 or ECMP02155212_RS06170
   MetaNetX MNXR2500

4. 2-dehydro-3-deoxygalactonokinase, EC 2.7.1.58
   2-Dehydro-3-deoxy-D-galactonate + ATP -> 2-Dehydro-3-deoxy-D-galactonate 6-phosphate + ADP + H+  (cytosol)
   Genes: ECMP02155212_RS06160
   MetaNetX MNXR33792

5. 2-dehydro-3-deoxy-6-phosphogalactonate aldolase, EC 4.1.2.21
   2-Dehydro-3-deoxy-D-galactonate 6-phosphate <-> Glyceraldehyde 3-phosphate + Pyruvate  (cytosol)
   Genes: ECMP02155212_RS06165 or ECMP02155212_RS09365
   MetaNetX MNXR55208

6. Tagatose-bisphosphate aldolase, EC 4.1.2.40
   D-Tagatose 1,6-biphosphate <-> Dihydroxyacetone phosphate + Glyceraldehyde 3-phosphate  (cytosol)
   Genes: ECMP02155212_RS08985
   MetaNetX MNXR51075

7. galactitol-1-phosphate:NAD+ oxidoreductase
   Galactitol 1-phosphate + NAD+ <-> L-Tagatose 6-phosphate + NADH  (cytosol)
   Genes: WP_000844208.1 or ECMP02155212_RS14255

8. 3-Ketolactose galactohydrolase
   3-Ketolactose + H2O <-> 3-Keto-beta-D-galactose + beta D-glucose  (cytosol)
   Genes: ECMP02155212_RS23560 or WP_001371963.1

9. b-galactosidase, EC 3.2.1.23
   H2O + Lactose -> D-Galactose + D-glucose  (cytosol)
   Genes: (WP_001371963.1 or ECMP02155212_RS23560) or (ECMP02155212_RS23560 or WP_001371963.1)
   MetaNetX MNXR93705

10. Galactokinase, EC 2.7.1.6
   ATP + D-Galactose -> ADP + D-galactopyranose 1-phosphate + H+  (cytosol)
   Genes: ECMP02155212_RS21545 or WP_000053419.1
   MetaNetX MNXR32659

11. Galactose-1-Phosphate Uridylyltransferase, EC 2.7.7.10, 2.7.7.64
   D-galactopyranose 1-phosphate + H+ + UTP <-> Diphosphate + UDP-D-galactose(2-)  (cytosol)
   Genes: ECMP02155212_RS21540 or WP_000191508.1
   Rhea 14212; KEGG R00502; MetaNetX MNXR100014

12. UDPglucose 4-Epimerase, EC 5.1.3.2
   UDPglucose <-> UDP-D-galactose(2-)  (cytosol)
   Genes: ECMP02155212_RS21535 or WP_001680795.1 or ECMP02155212_RS14480
   KEGG R00291; MetaNetX MNXR105057

13. UDPglucose-Hexose-1-Phosphate Uridylyltransferase, EC 2.7.7.12
   D-galactopyranose 1-phosphate + UDPglucose <-> D-Glucose 1-phosphate + UDP-D-galactose(2-)  (cytosol)
   KEGG R00955; MetaNetX MNXR105090

14. UTP-Glucose-1-Phosphate Uridylyltransferase, EC 2.7.7.9
   D-Glucose 1-phosphate + H+ + UTP <-> Diphosphate + UDPglucose  (cytosol)
   Genes: ECMP02155212_RS18130 or WP_000718995.1 or ECMP02155212_RS14485 or ECMP02155212_RS00800
   MetaNetX MNXR69105

15. 1,4-Lactone hydroxyacylhydrolase
   1,4-Lactone + H2O <-> 4-Hydroxyacid + H+  (cytosol)
   Genes: WP_000635545.1

Subsystem: Galactose metabolism